Atrazine degradation in Ralstonia solanacearum CFBP2957
Subsystem of Path2Models BMID000000140953, a genome-scale metabolic model of Ralstonia solanacearum CFBP2957. It holds 1 reaction and 3 genes.
The model assigns no subsystems; reactions are grouped by the KEGG pathway of their KEGG reaction, so a group may be only a fragment of its pathway. Arrows are two-way because the pipeline did not curate directions.

reaction | equation | compartment | EC | gene rule | PMID
Urea amidohydrolase | 2 H(+) + urea + H2O <=> CO(2) + 2 NH4(+) | intracellular | 3.5.1.5 | RCFBP_11353 or RCFBP_11355 or RCFBP_11356 | -

Genes: RCFBP_11353, RCFBP_11355, RCFBP_11356